One subsystem of LR_RA_Cellulose (itsamit/BovineGut), a genome-scale metabolic model of an organism or community that the file does not name: 6 reactions and 11 genes.
The model file names no subsystems; reactions are grouped by the subsystem or pathway that their identifiers have in BiGG, VMH, KEGG or MetaCyc, so a group may be only a fragment of its pathway.

1. beta-D-Galactosyl-1,4-beta-D-glucosylceramide galactohydrolase, EC 3.2.1.23
   LacCer + H2O <-> Galactose + Glucocerebroside  (c0ra)
   Genes: fig|6666666.1104744.peg.224 or fig|6666666.1104744.peg.1811 or fig|6666666.1104744.peg.1139 or fig|6666666.1104744.peg.3015 or fig|6666666.1104744.peg.3674 or fig|6666666.1104744.peg.2919

2. beta-D-Galactosyl-1,4-beta-D-glucosylceramide galactohydrolase, EC 3.2.1.23
   H2O + LacCer <-> beta D-Galactose + Glucocerebroside  (c0ra)
   Genes: fig|6666666.1104744.peg.3674 or fig|6666666.1104744.peg.2919 or fig|6666666.1104744.peg.1811 or fig|6666666.1104744.peg.224 or fig|6666666.1104744.peg.3015 or fig|6666666.1104744.peg.1139

3. Acylneuraminyl hydrolase, EC 3.2.1.18
   Neu5Ac + Cerebroside <-> GM4 + H2O  (c0ra)
   Genes: fig|6666666.1104744.peg.3147 or fig|6666666.1104744.peg.3054 or fig|6666666.1104744.peg.1956

4. beta-D-Galactosyl-1,4-beta-D-glucosylceramide galactohydrolase, EC 3.2.1.23
   LacCer + H2O <-> Galactose + Glucocerebroside  (c0lr)
   Genes: fig|6666666.1104740.peg.1505

5. beta-D-Galactosyl-1,4-beta-D-glucosylceramide galactohydrolase, EC 3.2.1.23
   H2O + LacCer <-> beta D-Galactose + Glucocerebroside  (c0lr)
   Genes: fig|6666666.1104740.peg.1505

6. Acylneuraminyl hydrolase, EC 3.2.1.18
   Neu5Ac + Cerebroside <-> GM4 + H2O  (c0lr)
   Genes: fig|6666666.1104740.peg.377

Subsystem: Sphingolipid metabolism